Inositol phosphate metabolism in Saccharomyces cerevisiae S288C
Subsystem of Model Exported from COBRA Toolbox (hongzhonglu/yeast_GEM_multi_omics_analysis), a genome-scale metabolic model of Saccharomyces cerevisiae S288C. It holds 96 reactions and 12 genes.

- 4-diphospho-1D-myo-inositol pentakisphosphate + H2O => H+ + myo-inositol hexakisphosphate + phosphate in the cytoplasm. 4PP-IP5 depyrophosphorylation to IP6, encoded by VIP1 [YLR410W] or DDP1 [YOR163W]. model.S(601,56) curated (PR #222) | rxnDirection curated (PR #227)
- 5-diphospho-1D-myo-inositol pentakisphosphate + H2O => H+ + myo-inositol hexakisphosphate + phosphate in the cytoplasm. 5-diphosphoinositol-1,2,3,4,6-pentakisphosphate diphosphohydrolase, encoded by DDP1 [YOR163W]. model.S(601,65) curated (PR #222)
- 5-diphospho-1D-myo-inositol pentakisphosphate + 2 H+ + phosphate <=> 4,5-bis(diphospho)-1D-myo-inositol tetrakisphosphate + H2O in the cytoplasm. 5PP-IP5 pyrophosphorylation to 4,5-PP2-IP4, encoded by VIP1 [YLR410W].
- 5-diphospho-1D-myo-inositol pentakisphosphate + 2 H+ + phosphate <=> 5,6-bis(diphospho)-1D-myo-inositol tetrakisphosphate + H2O in the cytoplasm. 5PP-IP5 pyrophosphorylation to 5,6-PP2-IP4, encoded by VIP1 [YLR410W].
- 5,6-bis(diphospho)-1D-myo-inositol tetrakisphosphate + 3 H2O => 3 H+ + myo-inositol 1,3,4,5,6-pentakisphosphate + 3 phosphate in the cytoplasm. diphosphoinositol-1,3,4,6-tetrakisphosphate diphosphohydrolase, encoded by DDP1 [YOR163W]. model.S(601,314) curated (PR #222)
- 6-diphospho-1D-myo-inositol pentakisphosphate + H2O => H+ + myo-inositol hexakisphosphate + phosphate in the cytoplasm. 6PP-IP5 depyrophosphorylation to IP6, encoded by VIP1 [YLR410W] or DDP1 [YOR163W]. model.S(601,75) curated (PR #222) | rxnDirection curated (PR #227)
- D-glucose 6-phosphate => 1D-myo-inositol 1-phosphate in the cytoplasm. myo-inositol-1-phosphate synthase, encoded by INO1 [YJL153C].
- 1D-myo-inositol 1-phosphate + H2O => myo-inositol + phosphate in the cytoplasm. myo-inositol 1-phosphatase, encoded by INM2 [YDR287W] or INM1 [YHR046C].
- CDP-diacylglycerol (1-16:0, 2-16:1) + myo-inositol => 2 H+ + CMP + 1-phosphatidyl-1D-myo-inositol (1-16:0, 2-16:1) in the cytoplasm. PI synthase (1-16:0, 2-16:1), ER membrane, encoded by PIS1 [YPR113W]. model.S(1281,1146) curated (PR #222)
- CDP-diacylglycerol (1-16:1, 2-16:1) + myo-inositol => 2 H+ + CMP + 1-phosphatidyl-1D-myo-inositol (1-16:1, 2-16:1) in the cytoplasm. PI synthase (1-16:1, 2-16:1), ER membrane, encoded by PIS1 [YPR113W]. model.S(1281,1147) curated (PR #222)
- CDP-diacylglycerol (1-18:0, 2-16:1) + myo-inositol => 2 H+ + CMP + 1-phosphatidyl-1D-myo-inositol (1-18:0, 2-16:1) in the cytoplasm. PI synthase (1-18:0, 2-16:1), ER membrane, encoded by PIS1 [YPR113W]. model.S(1281,1148) curated (PR #222)
- CDP-diacylglycerol (1-18:1, 2-16:1) + myo-inositol => 2 H+ + CMP + 1-phosphatidyl-1D-myo-inositol (1-18:1, 2-16:1) in the cytoplasm. PI synthase (1-18:1, 2-16:1), ER membrane, encoded by PIS1 [YPR113W]. model.S(1281,1149) curated (PR #222)
- CDP-diacylglycerol (1-16:0, 2-18:1) + myo-inositol => 2 H+ + CMP + 1-phosphatidyl-1D-myo-inositol (1-16:0, 2-18:1) in the cytoplasm. PI synthase (1-16:0, 2-18:1), ER membrane, encoded by PIS1 [YPR113W]. model.S(1281,1150) curated (PR #222)
- CDP-diacylglycerol (1-16:1, 2-18:1) + myo-inositol => 2 H+ + CMP + 1-phosphatidyl-1D-myo-inositol (1-16:1, 2-18:1) in the cytoplasm. PI synthase (1-16:1, 2-18:1), ER membrane, encoded by PIS1 [YPR113W]. model.S(1281,1151) curated (PR #222)
- CDP-diacylglycerol (1-18:0, 2-18:1) + myo-inositol => 2 H+ + CMP + 1-phosphatidyl-1D-myo-inositol (1-18:0, 2-18:1) in the cytoplasm. PI synthase (1-18:0, 2-18:1), ER membrane, encoded by PIS1 [YPR113W]. model.S(1281,1152) curated (PR #222)
- CDP-diacylglycerol (1-18:1, 2-18:1) + myo-inositol => 2 H+ + CMP + 1-phosphatidyl-1D-myo-inositol (1-18:1, 2-18:1) in the cytoplasm. PI synthase (1-18:1, 2-18:1), ER membrane, encoded by PIS1 [YPR113W]. model.S(1281,1153) curated (PR #222)
- H+ + ATP + 1-phosphatidyl-1D-myo-inositol (1-16:0, 2-16:1) => ADP + 1-phosphatidyl-1D-myo-inositol 4-phosphate (1-16:0, 2-16:1) in the cytoplasm. phosphatidylinositol 4-kinase (1-16:0, 2-16:1), cell envelope, encoded by LSB6 [YJL100W] or STT4 [YLR305C]. model.S(600,1504) curated (PR #222)
- H+ + ATP + 1-phosphatidyl-1D-myo-inositol (1-16:1, 2-16:1) => ADP + 1-phosphatidyl-1D-myo-inositol 4-phosphate (1-16:1, 2-16:1) in the cytoplasm. phosphatidylinositol 4-kinase (1-16:1, 2-16:1), cell envelope, encoded by LSB6 [YJL100W] or STT4 [YLR305C]. model.S(600,1505) curated (PR #222)
- H+ + ATP + 1-phosphatidyl-1D-myo-inositol (1-18:0, 2-16:1) => ADP + 1-phosphatidyl-1D-myo-inositol 4-phosphate (1-18:0, 2-16:1) in the cytoplasm. phosphatidylinositol 4-kinase (1-18:0, 2-16:1), cell envelope, encoded by LSB6 [YJL100W] or STT4 [YLR305C]. model.S(600,1506) curated (PR #222)
- H+ + ATP + 1-phosphatidyl-1D-myo-inositol (1-18:1, 2-16:1) => ADP + 1-phosphatidyl-1D-myo-inositol 4-phosphate (1-18:1, 2-16:1) in the cytoplasm. phosphatidylinositol 4-kinase (1-18:1, 2-16:1), cell envelope, encoded by LSB6 [YJL100W] or STT4 [YLR305C]. model.S(600,1507) curated (PR #222)
- H+ + ATP + 1-phosphatidyl-1D-myo-inositol (1-16:0, 2-18:1) => ADP + 1-phosphatidyl-1D-myo-inositol 4-phosphate (1-16:0, 2-18:1) in the cytoplasm. phosphatidylinositol 4-kinase (1-16:0, 2-18:1), cell envelope, encoded by LSB6 [YJL100W] or STT4 [YLR305C]. model.S(600,1508) curated (PR #222)
- H+ + ATP + 1-phosphatidyl-1D-myo-inositol (1-16:1, 2-18:1) => ADP + 1-phosphatidyl-1D-myo-inositol 4-phosphate (1-16:1, 2-18:1) in the cytoplasm. phosphatidylinositol 4-kinase (1-16:1, 2-18:1), cell envelope, encoded by LSB6 [YJL100W] or STT4 [YLR305C]. model.S(600,1509) curated (PR #222)
- H+ + ATP + 1-phosphatidyl-1D-myo-inositol (1-18:0, 2-18:1) => ADP + 1-phosphatidyl-1D-myo-inositol 4-phosphate (1-18:0, 2-18:1) in the cytoplasm. phosphatidylinositol 4-kinase (1-18:0, 2-18:1), cell envelope, encoded by LSB6 [YJL100W] or STT4 [YLR305C]. model.S(600,1510) curated (PR #222)
- H+ + ATP + 1-phosphatidyl-1D-myo-inositol (1-18:1, 2-18:1) => ADP + 1-phosphatidyl-1D-myo-inositol 4-phosphate (1-18:1, 2-18:1) in the cytoplasm. phosphatidylinositol 4-kinase (1-18:1, 2-18:1), cell envelope, encoded by LSB6 [YJL100W] or STT4 [YLR305C]. model.S(600,1511) curated (PR #222)
- H+ + 1-phosphatidyl-1D-myo-inositol (1-16:0, 2-16:1) + ATP => ADP + 1-phosphatidyl-1D-myo-inositol 4-phosphate (1-16:0, 2-16:1) in the cytoplasm. phosphatidylinositol 4-kinase (1-16:0, 2-16:1), vacuolar membrane, encoded by LSB6 [YJL100W]. model.S(1658,1512) curated (PR #222)
- H+ + ATP + 1-phosphatidyl-1D-myo-inositol (1-16:1, 2-16:1) => ADP + 1-phosphatidyl-1D-myo-inositol 4-phosphate (1-16:1, 2-16:1) in the cytoplasm. phosphatidylinositol 4-kinase (1-16:1, 2-16:1), vacuolar membrane, encoded by LSB6 [YJL100W]. model.S(1658,1513) curated (PR #222)
- H+ + ATP + 1-phosphatidyl-1D-myo-inositol (1-18:0, 2-16:1) => ADP + 1-phosphatidyl-1D-myo-inositol 4-phosphate (1-18:0, 2-16:1) in the cytoplasm. phosphatidylinositol 4-kinase (1-18:0, 2-16:1), vacuolar membrane, encoded by LSB6 [YJL100W]. model.S(1658,1514) curated (PR #222)
- H+ + ATP + 1-phosphatidyl-1D-myo-inositol (1-18:1, 2-16:1) => ADP + 1-phosphatidyl-1D-myo-inositol 4-phosphate (1-18:1, 2-16:1) in the cytoplasm. phosphatidylinositol 4-kinase (1-18:1, 2-16:1), vacuolar membrane, encoded by LSB6 [YJL100W]. model.S(1658,1515) curated (PR #222)
- H+ + ATP + 1-phosphatidyl-1D-myo-inositol (1-16:0, 2-18:1) => ADP + 1-phosphatidyl-1D-myo-inositol 4-phosphate (1-16:0, 2-18:1) in the cytoplasm. phosphatidylinositol 4-kinase (1-16:0, 2-18:1), vacuolar membrane, encoded by LSB6 [YJL100W]. model.S(1658,1516) curated (PR #222)
- H+ + ATP + 1-phosphatidyl-1D-myo-inositol (1-16:1, 2-18:1) => ADP + 1-phosphatidyl-1D-myo-inositol 4-phosphate (1-16:1, 2-18:1) in the cytoplasm. phosphatidylinositol 4-kinase (1-16:1, 2-18:1), vacuolar membrane, encoded by LSB6 [YJL100W]. model.S(1658,1517) curated (PR #222)
- H+ + ATP + 1-phosphatidyl-1D-myo-inositol (1-18:0, 2-18:1) => ADP + 1-phosphatidyl-1D-myo-inositol 4-phosphate (1-18:0, 2-18:1) in the cytoplasm. phosphatidylinositol 4-kinase (1-18:0, 2-18:1), vacuolar membrane, encoded by LSB6 [YJL100W]. model.S(1658,1518) curated (PR #222)
- H+ + ATP + 1-phosphatidyl-1D-myo-inositol (1-18:1, 2-18:1) => ADP + 1-phosphatidyl-1D-myo-inositol 4-phosphate (1-18:1, 2-18:1) in the cytoplasm. phosphatidylinositol 4-kinase (1-18:1, 2-18:1), vacuolar membrane, encoded by LSB6 [YJL100W]. model.S(1658,1519) curated (PR #222)
- ATP + H+ + 1-phosphatidyl-1D-myo-inositol (1-16:0, 2-16:1) => ADP + 1-phosphatidyl-1D-myo-inositol 4-phosphate (1-16:0, 2-16:1) in the cytoplasm. phosphatidylinositol 4-kinase (1-16:0, 2-16:1), nucleus, encoded by PIK1 [YNL267W]. model.S(607,1528) curated (PR #222)
- ATP + H+ + 1-phosphatidyl-1D-myo-inositol (1-16:1, 2-16:1) => ADP + 1-phosphatidyl-1D-myo-inositol 4-phosphate (1-16:1, 2-16:1) in the cytoplasm. phosphatidylinositol 4-kinase (1-16:1, 2-16:1), nucleus, encoded by PIK1 [YNL267W]. model.S(607,1529) curated (PR #222)
- ATP + H+ + 1-phosphatidyl-1D-myo-inositol (1-18:0, 2-16:1) => ADP + 1-phosphatidyl-1D-myo-inositol 4-phosphate (1-18:0, 2-16:1) in the cytoplasm. phosphatidylinositol 4-kinase (1-18:0, 2-16:1), nucleus, encoded by PIK1 [YNL267W]. model.S(607,1530) curated (PR #222)
- ATP + H+ + 1-phosphatidyl-1D-myo-inositol (1-18:1, 2-16:1) => ADP + 1-phosphatidyl-1D-myo-inositol 4-phosphate (1-18:1, 2-16:1) in the cytoplasm. phosphatidylinositol 4-kinase (1-18:1, 2-16:1), nucleus, encoded by PIK1 [YNL267W]. model.S(607,1531) curated (PR #222)
- ATP + H+ + 1-phosphatidyl-1D-myo-inositol (1-16:0, 2-18:1) => ADP + 1-phosphatidyl-1D-myo-inositol 4-phosphate (1-16:0, 2-18:1) in the cytoplasm. phosphatidylinositol 4-kinase (1-16:0, 2-18:1), nucleus, encoded by PIK1 [YNL267W]. model.S(607,1532) curated (PR #222)
- ATP + H+ + 1-phosphatidyl-1D-myo-inositol (1-16:1, 2-18:1) => ADP + 1-phosphatidyl-1D-myo-inositol 4-phosphate (1-16:1, 2-18:1) in the cytoplasm. phosphatidylinositol 4-kinase (1-16:1, 2-18:1), nucleus, encoded by PIK1 [YNL267W]. model.S(607,1533) curated (PR #222)
- ATP + H+ + 1-phosphatidyl-1D-myo-inositol (1-18:0, 2-18:1) => ADP + 1-phosphatidyl-1D-myo-inositol 4-phosphate (1-18:0, 2-18:1) in the cytoplasm. phosphatidylinositol 4-kinase (1-18:0, 2-18:1), nucleus, encoded by PIK1 [YNL267W]. model.S(607,1534) curated (PR #222)
- ATP + H+ + 1-phosphatidyl-1D-myo-inositol (1-18:1, 2-18:1) => ADP + 1-phosphatidyl-1D-myo-inositol 4-phosphate (1-18:1, 2-18:1) in the cytoplasm. phosphatidylinositol 4-kinase (1-18:1, 2-18:1), nucleus, encoded by PIK1 [YNL267W]. model.S(607,1535) curated (PR #222)
- H2O + 1-phosphatidyl-1D-myo-inositol 4,5-bisphosphate (1-16:0, 2-16:1) => 6 H+ + diglyceride (1-16:0, 2-16:1) + 1D-myo-inositol 1,4,5-trisphosphate in the cytoplasm. PI 4,5-P2 phospholipase C (1-16:0, 2-16:1), cytoplasm, encoded by PLC1 [YPL268W]. model.S(601,1756) curated (PR #222)
- H2O + 1-phosphatidyl-1D-myo-inositol 4,5-bisphosphate (1-16:1, 2-16:1) => 6 H+ + 1D-myo-inositol 1,4,5-trisphosphate + diglyceride (1-16:1, 2-16:1) in the cytoplasm. PI 4,5-P2 phospholipase C (1-16:1, 2-16:1), cytoplasm, encoded by PLC1 [YPL268W]. model.S(601,1757) curated (PR #222)
- H2O + 1-phosphatidyl-1D-myo-inositol 4,5-bisphosphate (1-18:0, 2-16:1) => 6 H+ + 1D-myo-inositol 1,4,5-trisphosphate + diglyceride (1-18:0, 2-16:1) in the cytoplasm. PI 4,5-P2 phospholipase C (1-18:0, 2-16:1), cytoplasm, encoded by PLC1 [YPL268W]. model.S(601,1758) curated (PR #222)
- H2O + 1-phosphatidyl-1D-myo-inositol 4,5-bisphosphate (1-18:1, 2-16:1) => 6 H+ + 1D-myo-inositol 1,4,5-trisphosphate + diglyceride (1-18:1, 2-16:1) in the cytoplasm. PI 4,5-P2 phospholipase C (1-18:1, 2-16:1), cytoplasm, encoded by PLC1 [YPL268W]. model.S(601,1759) curated (PR #222)
- H2O + 1-phosphatidyl-1D-myo-inositol 4,5-bisphosphate (1-16:0, 2-18:1) => 6 H+ + 1D-myo-inositol 1,4,5-trisphosphate + diglyceride (1-16:0, 2-18:1) in the cytoplasm. PI 4,5-P2 phospholipase C (1-16:0, 2-18:1), cytoplasm, encoded by PLC1 [YPL268W]. model.S(601,1760) curated (PR #222)
- H2O + 1-phosphatidyl-1D-myo-inositol 4,5-bisphosphate (1-16:1, 2-18:1) => 6 H+ + 1D-myo-inositol 1,4,5-trisphosphate + diglyceride (1-16:1, 2-18:1) in the cytoplasm. PI 4,5-P2 phospholipase C (1-16:1, 2-18:1), cytoplasm, encoded by PLC1 [YPL268W]. model.S(601,1761) curated (PR #222)
- H2O + 1-phosphatidyl-1D-myo-inositol 4,5-bisphosphate (1-18:0, 2-18:1) => 6 H+ + 1D-myo-inositol 1,4,5-trisphosphate + diglyceride (1-18:0, 2-18:1) in the cytoplasm. PI 4,5-P2 phospholipase C (1-18:0, 2-18:1), cytoplasm, encoded by PLC1 [YPL268W]. model.S(601,1762) curated (PR #222)
- H2O + 1-phosphatidyl-1D-myo-inositol 4,5-bisphosphate (1-18:1, 2-18:1) => 6 H+ + 1D-myo-inositol 1,4,5-trisphosphate + diglyceride (1-18:1, 2-18:1) in the cytoplasm. PI 4,5-P2 phospholipase C (1-18:1, 2-18:1), cytoplasm, encoded by PLC1 [YPL268W]. model.S(601,1763) curated (PR #222)
- H2O + 1-phosphatidyl-1D-myo-inositol 4,5-bisphosphate (1-16:0, 2-16:1) => 1D-myo-inositol 1,4,5-trisphosphate + 6 H+ + diglyceride (1-16:0, 2-16:1) in the cytoplasm. PI 4,5-P2 phospholipase C (1-16:0, 2-16:1), nucleus, encoded by PLC1 [YPL268W]. model.S(607,1764) curated (PR #222)
- H2O + 1-phosphatidyl-1D-myo-inositol 4,5-bisphosphate (1-16:1, 2-16:1) => 1D-myo-inositol 1,4,5-trisphosphate + 6 H+ + diglyceride (1-16:1, 2-16:1) in the cytoplasm. PI 4,5-P2 phospholipase C (1-16:1, 2-16:1), nucleus, encoded by PLC1 [YPL268W]. model.S(607,1765) curated (PR #222)
- H2O + 1-phosphatidyl-1D-myo-inositol 4,5-bisphosphate (1-18:0, 2-16:1) => 1D-myo-inositol 1,4,5-trisphosphate + 6 H+ + diglyceride (1-18:0, 2-16:1) in the cytoplasm. PI 4,5-P2 phospholipase C (1-18:0, 2-16:1), nucleus, encoded by PLC1 [YPL268W]. model.S(607,1766) curated (PR #222)
- H2O + 1-phosphatidyl-1D-myo-inositol 4,5-bisphosphate (1-18:1, 2-16:1) => 1D-myo-inositol 1,4,5-trisphosphate + 6 H+ + diglyceride (1-18:1, 2-16:1) in the cytoplasm. PI 4,5-P2 phospholipase C (1-18:1, 2-16:1), nucleus, encoded by PLC1 [YPL268W]. model.S(607,1767) curated (PR #222)
- H2O + 1-phosphatidyl-1D-myo-inositol 4,5-bisphosphate (1-16:0, 2-18:1) => 1D-myo-inositol 1,4,5-trisphosphate + 6 H+ + diglyceride (1-16:0, 2-18:1) in the cytoplasm. PI 4,5-P2 phospholipase C (1-16:0, 2-18:1), nucleus, encoded by PLC1 [YPL268W]. model.S(607,1768) curated (PR #222)
- H2O + 1-phosphatidyl-1D-myo-inositol 4,5-bisphosphate (1-16:1, 2-18:1) => 1D-myo-inositol 1,4,5-trisphosphate + 6 H+ + diglyceride (1-16:1, 2-18:1) in the cytoplasm. PI 4,5-P2 phospholipase C (1-16:1, 2-18:1), nucleus, encoded by PLC1 [YPL268W]. model.S(607,1769) curated (PR #222)
- H2O + 1-phosphatidyl-1D-myo-inositol 4,5-bisphosphate (1-18:0, 2-18:1) => 1D-myo-inositol 1,4,5-trisphosphate + 6 H+ + diglyceride (1-18:0, 2-18:1) in the cytoplasm. PI 4,5-P2 phospholipase C (1-18:0, 2-18:1), nucleus, encoded by PLC1 [YPL268W]. model.S(607,1770) curated (PR #222)
- H2O + 1-phosphatidyl-1D-myo-inositol 4,5-bisphosphate (1-18:1, 2-18:1) => 1D-myo-inositol 1,4,5-trisphosphate + 6 H+ + diglyceride (1-18:1, 2-18:1) in the cytoplasm. PI 4,5-P2 phospholipase C (1-18:1, 2-18:1), nucleus, encoded by PLC1 [YPL268W]. model.S(607,1771) curated (PR #222)
- H2O + 1-phosphatidyl-1D-myo-inositol 3-phosphate (1-16:0, 2-16:1) => 2 H+ + phosphate + 1-phosphatidyl-1D-myo-inositol (1-16:0, 2-16:1) in the cytoplasm. PI 3-P phosphatase (1-16:0, 2-16:1), ER membrane, encoded by SAC1 [YKL212W]. model.S(1281,1802) curated (PR #222)
- H2O + 1-phosphatidyl-1D-myo-inositol 3-phosphate (1-16:1, 2-16:1) => 2 H+ + phosphate + 1-phosphatidyl-1D-myo-inositol (1-16:1, 2-16:1) in the cytoplasm. PI 3-P phosphatase (1-16:1, 2-16:1), ER membrane, encoded by SAC1 [YKL212W]. model.S(1281,1803) curated (PR #222)
- H2O + 1-phosphatidyl-1D-myo-inositol 3-phosphate (1-18:0, 2-16:1) => 2 H+ + phosphate + 1-phosphatidyl-1D-myo-inositol (1-18:0, 2-16:1) in the cytoplasm. PI 3-P phosphatase (1-18:0, 2-16:1), ER membrane, encoded by SAC1 [YKL212W]. model.S(1281,1804) curated (PR #222)
- H2O + 1-phosphatidyl-1D-myo-inositol 3-phosphate (1-18:1, 2-16:1) => 2 H+ + phosphate + 1-phosphatidyl-1D-myo-inositol (1-18:1, 2-16:1) in the cytoplasm. PI 3-P phosphatase (1-18:1, 2-16:1), ER membrane, encoded by SAC1 [YKL212W]. model.S(1281,1805) curated (PR #222)
- H2O + 1-phosphatidyl-1D-myo-inositol 3-phosphate (1-16:0, 2-18:1) => 2 H+ + phosphate + 1-phosphatidyl-1D-myo-inositol (1-16:0, 2-18:1) in the cytoplasm. PI 3-P phosphatase (1-16:0, 2-18:1), ER membrane, encoded by SAC1 [YKL212W]. model.S(1281,1806) curated (PR #222)
- H2O + 1-phosphatidyl-1D-myo-inositol 3-phosphate (1-16:1, 2-18:1) => 2 H+ + phosphate + 1-phosphatidyl-1D-myo-inositol (1-16:1, 2-18:1) in the cytoplasm. PI 3-P phosphatase (1-16:1, 2-18:1), ER membrane, encoded by SAC1 [YKL212W]. model.S(1281,1807) curated (PR #222)
- H2O + 1-phosphatidyl-1D-myo-inositol 3-phosphate (1-18:0, 2-18:1) => 2 H+ + phosphate + 1-phosphatidyl-1D-myo-inositol (1-18:0, 2-18:1) in the cytoplasm. PI 3-P phosphatase (1-18:0, 2-18:1), ER membrane, encoded by SAC1 [YKL212W]. model.S(1281,1808) curated (PR #222)
- H2O + 1-phosphatidyl-1D-myo-inositol 3-phosphate (1-18:1, 2-18:1) => 2 H+ + phosphate + 1-phosphatidyl-1D-myo-inositol (1-18:1, 2-18:1) in the cytoplasm. PI 3-P phosphatase (1-18:1, 2-18:1), ER membrane, encoded by SAC1 [YKL212W]. model.S(1281,1809) curated (PR #222)
- H2O + 1-phosphatidyl-1D-myo-inositol 3-phosphate (1-16:0, 2-16:1) => phosphate + 2 H+ + 1-phosphatidyl-1D-myo-inositol (1-16:0, 2-16:1) in the cytoplasm. PI 3-P phosphatase (1-16:0, 2-16:1), Golgi membrane, encoded by SAC1 [YKL212W]. model.S(1640,1810) curated (PR #222)
- H+ + 1-phosphatidyl-1D-myo-inositol (1-16:0, 2-16:1) + ATP => ADP + 1-phosphatidyl-1D-myo-inositol 4-phosphate (1-16:0, 2-16:1) in the cytoplasm. phosphatidylinositol 4-kinase (1-16:0, 2-16:1), Golgi membrane, encoded by FRQ1 [YDR373W] and PIK1 [YNL267W]. model.S(1640,1520) curated (PR #222)
- H2O + 1-phosphatidyl-1D-myo-inositol 4-phosphate (1-16:0, 2-16:1) => phosphate + 2 H+ + 1-phosphatidyl-1D-myo-inositol (1-16:0, 2-16:1) in the cytoplasm. PI 4-P phosphatase (1-16:0, 2-16:1), Golgi membrane, encoded by SAC1 [YKL212W]. model.S(1640,1842) curated (PR #222)
- H2O + 1-phosphatidyl-1D-myo-inositol 3-phosphate (1-16:1, 2-16:1) => phosphate + 2 H+ + 1-phosphatidyl-1D-myo-inositol (1-16:1, 2-16:1) in the cytoplasm. PI 3-P phosphatase (1-16:1, 2-16:1), Golgi membrane, encoded by SAC1 [YKL212W]. model.S(1640,1811) curated (PR #222)
- H+ + ATP + 1-phosphatidyl-1D-myo-inositol (1-16:1, 2-16:1) => ADP + 1-phosphatidyl-1D-myo-inositol 4-phosphate (1-16:1, 2-16:1) in the cytoplasm. phosphatidylinositol 4-kinase (1-16:1, 2-16:1), Golgi membrane, encoded by FRQ1 [YDR373W] and PIK1 [YNL267W]. model.S(1640,1521) curated (PR #222)
- H2O + 1-phosphatidyl-1D-myo-inositol 4-phosphate (1-16:1, 2-16:1) => phosphate + 2 H+ + 1-phosphatidyl-1D-myo-inositol (1-16:1, 2-16:1) in the cytoplasm. PI 4-P phosphatase (1-16:1, 2-16:1), Golgi membrane, encoded by SAC1 [YKL212W]. model.S(1640,1843) curated (PR #222)
- H2O + 1-phosphatidyl-1D-myo-inositol 3-phosphate (1-18:0, 2-16:1) => phosphate + 2 H+ + 1-phosphatidyl-1D-myo-inositol (1-18:0, 2-16:1) in the cytoplasm. PI 3-P phosphatase (1-18:0, 2-16:1), Golgi membrane, encoded by SAC1 [YKL212W]. model.S(1640,1812) curated (PR #222)
- H+ + ATP + 1-phosphatidyl-1D-myo-inositol (1-18:0, 2-16:1) => ADP + 1-phosphatidyl-1D-myo-inositol 4-phosphate (1-18:0, 2-16:1) in the cytoplasm. phosphatidylinositol 4-kinase (1-18:0, 2-16:1), Golgi membrane, encoded by FRQ1 [YDR373W] and PIK1 [YNL267W]. model.S(1640,1522) curated (PR #222)
- H2O + 1-phosphatidyl-1D-myo-inositol 4-phosphate (1-18:0, 2-16:1) => phosphate + 2 H+ + 1-phosphatidyl-1D-myo-inositol (1-18:0, 2-16:1) in the cytoplasm. PI 4-P phosphatase (1-18:0, 2-16:1), Golgi membrane, encoded by SAC1 [YKL212W]. model.S(1640,1844) curated (PR #222)
- H2O + 1-phosphatidyl-1D-myo-inositol 3-phosphate (1-18:1, 2-16:1) => phosphate + 2 H+ + 1-phosphatidyl-1D-myo-inositol (1-18:1, 2-16:1) in the cytoplasm. PI 3-P phosphatase (1-18:1, 2-16:1), Golgi membrane, encoded by SAC1 [YKL212W]. model.S(1640,1813) curated (PR #222)
- H+ + ATP + 1-phosphatidyl-1D-myo-inositol (1-18:1, 2-16:1) => ADP + 1-phosphatidyl-1D-myo-inositol 4-phosphate (1-18:1, 2-16:1) in the cytoplasm. phosphatidylinositol 4-kinase (1-18:1, 2-16:1), Golgi membrane, encoded by FRQ1 [YDR373W] and PIK1 [YNL267W]. model.S(1640,1523) curated (PR #222)
- H2O + 1-phosphatidyl-1D-myo-inositol 4-phosphate (1-18:1, 2-16:1) => phosphate + 2 H+ + 1-phosphatidyl-1D-myo-inositol (1-18:1, 2-16:1) in the cytoplasm. PI 4-P phosphatase (1-18:1, 2-16:1), Golgi membrane, encoded by SAC1 [YKL212W]. model.S(1640,1845) curated (PR #222)
- H2O + 1-phosphatidyl-1D-myo-inositol 3-phosphate (1-16:0, 2-18:1) => phosphate + 2 H+ + 1-phosphatidyl-1D-myo-inositol (1-16:0, 2-18:1) in the cytoplasm. PI 3-P phosphatase (1-16:0, 2-18:1), Golgi membrane, encoded by SAC1 [YKL212W]. model.S(1640,1814) curated (PR #222)
- H+ + ATP + 1-phosphatidyl-1D-myo-inositol (1-16:0, 2-18:1) => ADP + 1-phosphatidyl-1D-myo-inositol 4-phosphate (1-16:0, 2-18:1) in the cytoplasm. phosphatidylinositol 4-kinase (1-16:0, 2-18:1), Golgi membrane, encoded by FRQ1 [YDR373W] and PIK1 [YNL267W]. model.S(1640,1524) curated (PR #222)
- H2O + 1-phosphatidyl-1D-myo-inositol 4-phosphate (1-16:0, 2-18:1) => phosphate + 2 H+ + 1-phosphatidyl-1D-myo-inositol (1-16:0, 2-18:1) in the cytoplasm. PI 4-P phosphatase (1-16:0, 2-18:1), Golgi membrane, encoded by SAC1 [YKL212W]. model.S(1640,1846) curated (PR #222)
- H2O + 1-phosphatidyl-1D-myo-inositol 3-phosphate (1-16:1, 2-18:1) => phosphate + 2 H+ + 1-phosphatidyl-1D-myo-inositol (1-16:1, 2-18:1) in the cytoplasm. PI 3-P phosphatase (1-16:1, 2-18:1), Golgi membrane, encoded by SAC1 [YKL212W]. model.S(1640,1815) curated (PR #222)
- H+ + ATP + 1-phosphatidyl-1D-myo-inositol (1-16:1, 2-18:1) => ADP + 1-phosphatidyl-1D-myo-inositol 4-phosphate (1-16:1, 2-18:1) in the cytoplasm. phosphatidylinositol 4-kinase (1-16:1, 2-18:1), Golgi membrane, encoded by FRQ1 [YDR373W] and PIK1 [YNL267W]. model.S(1640,1525) curated (PR #222)
- H2O + 1-phosphatidyl-1D-myo-inositol 4-phosphate (1-16:1, 2-18:1) => phosphate + 2 H+ + 1-phosphatidyl-1D-myo-inositol (1-16:1, 2-18:1) in the cytoplasm. PI 4-P phosphatase (1-16:1, 2-18:1), Golgi membrane, encoded by SAC1 [YKL212W]. model.S(1640,1847) curated (PR #222)
- H2O + 1-phosphatidyl-1D-myo-inositol 3-phosphate (1-18:0, 2-18:1) => phosphate + 2 H+ + 1-phosphatidyl-1D-myo-inositol (1-18:0, 2-18:1) in the cytoplasm. PI 3-P phosphatase (1-18:0, 2-18:1), Golgi membrane, encoded by SAC1 [YKL212W]. model.S(1640,1816) curated (PR #222)
- H+ + ATP + 1-phosphatidyl-1D-myo-inositol (1-18:0, 2-18:1) => ADP + 1-phosphatidyl-1D-myo-inositol 4-phosphate (1-18:0, 2-18:1) in the cytoplasm. phosphatidylinositol 4-kinase (1-18:0, 2-18:1), Golgi membrane, encoded by FRQ1 [YDR373W] and PIK1 [YNL267W]. model.S(1640,1526) curated (PR #222)
- H2O + 1-phosphatidyl-1D-myo-inositol 4-phosphate (1-18:0, 2-18:1) => phosphate + 2 H+ + 1-phosphatidyl-1D-myo-inositol (1-18:0, 2-18:1) in the cytoplasm. PI 4-P phosphatase (1-18:0, 2-18:1), Golgi membrane, encoded by SAC1 [YKL212W]. model.S(1640,1848) curated (PR #222)
- H2O + 1-phosphatidyl-1D-myo-inositol 3-phosphate (1-18:1, 2-18:1) => phosphate + 2 H+ + 1-phosphatidyl-1D-myo-inositol (1-18:1, 2-18:1) in the cytoplasm. PI 3-P phosphatase (1-18:1, 2-18:1), Golgi membrane, encoded by SAC1 [YKL212W]. model.S(1640,1817) curated (PR #222)
- H+ + ATP + 1-phosphatidyl-1D-myo-inositol (1-18:1, 2-18:1) => ADP + 1-phosphatidyl-1D-myo-inositol 4-phosphate (1-18:1, 2-18:1) in the cytoplasm. phosphatidylinositol 4-kinase (1-18:1, 2-18:1), Golgi membrane, encoded by FRQ1 [YDR373W] and PIK1 [YNL267W]. model.S(1640,1527) curated (PR #222)
- H2O + 1-phosphatidyl-1D-myo-inositol 4-phosphate (1-18:1, 2-18:1) => phosphate + 2 H+ + 1-phosphatidyl-1D-myo-inositol (1-18:1, 2-18:1) in the cytoplasm. PI 4-P phosphatase (1-18:1, 2-18:1), Golgi membrane, encoded by SAC1 [YKL212W]. model.S(1640,1849) curated (PR #222)
- H2O + 1-phosphatidyl-1D-myo-inositol 4-phosphate (1-16:0, 2-16:1) => 2 H+ + phosphate + 1-phosphatidyl-1D-myo-inositol (1-16:0, 2-16:1) in the cytoplasm. PI 4-P phosphatase (1-16:0, 2-16:1), ER membrane, encoded by SAC1 [YKL212W]. model.S(1281,1834) curated (PR #222)
- H2O + 1-phosphatidyl-1D-myo-inositol 4-phosphate (1-16:1, 2-16:1) => 2 H+ + phosphate + 1-phosphatidyl-1D-myo-inositol (1-16:1, 2-16:1) in the cytoplasm. PI 4-P phosphatase (1-16:1, 2-16:1), ER membrane, encoded by SAC1 [YKL212W]. model.S(1281,1835) curated (PR #222)
- H2O + 1-phosphatidyl-1D-myo-inositol 4-phosphate (1-18:0, 2-16:1) => 2 H+ + phosphate + 1-phosphatidyl-1D-myo-inositol (1-18:0, 2-16:1) in the cytoplasm. PI 4-P phosphatase (1-18:0, 2-16:1), ER membrane, encoded by SAC1 [YKL212W]. model.S(1281,1836) curated (PR #222)
- H2O + 1-phosphatidyl-1D-myo-inositol 4-phosphate (1-18:1, 2-16:1) => 2 H+ + phosphate + 1-phosphatidyl-1D-myo-inositol (1-18:1, 2-16:1) in the cytoplasm. PI 4-P phosphatase (1-18:1, 2-16:1), ER membrane, encoded by SAC1 [YKL212W]. model.S(1281,1837) curated (PR #222)
- H2O + 1-phosphatidyl-1D-myo-inositol 4-phosphate (1-16:0, 2-18:1) => 2 H+ + phosphate + 1-phosphatidyl-1D-myo-inositol (1-16:0, 2-18:1) in the cytoplasm. PI 4-P phosphatase (1-16:0, 2-18:1), ER membrane, encoded by SAC1 [YKL212W]. model.S(1281,1838) curated (PR #222)
- H2O + 1-phosphatidyl-1D-myo-inositol 4-phosphate (1-16:1, 2-18:1) => 2 H+ + phosphate + 1-phosphatidyl-1D-myo-inositol (1-16:1, 2-18:1) in the cytoplasm. PI 4-P phosphatase (1-16:1, 2-18:1), ER membrane, encoded by SAC1 [YKL212W]. model.S(1281,1839) curated (PR #222)
- H2O + 1-phosphatidyl-1D-myo-inositol 4-phosphate (1-18:0, 2-18:1) => 2 H+ + phosphate + 1-phosphatidyl-1D-myo-inositol (1-18:0, 2-18:1) in the cytoplasm. PI 4-P phosphatase (1-18:0, 2-18:1), ER membrane, encoded by SAC1 [YKL212W]. model.S(1281,1840) curated (PR #222)
- H2O + 1-phosphatidyl-1D-myo-inositol 4-phosphate (1-18:1, 2-18:1) => 2 H+ + phosphate + 1-phosphatidyl-1D-myo-inositol (1-18:1, 2-18:1) in the cytoplasm. PI 4-P phosphatase (1-18:1, 2-18:1), ER membrane, encoded by SAC1 [YKL212W]. model.S(1281,1841) curated (PR #222)

Genes: VIP1, DDP1, INM2, INM1, INO1, PIS1, LSB6, STT4, FRQ1, PIK1, PLC1, SAC1